RNA polymerase - Planococcus sp. 11815
KEGG pathway plao03020
Organism: Planococcus sp. 11815 (Prokaryotes > Bacteria > Bacilli > Planococcus)
Genes are placed on KEGG's reference pathway by orthology. The organism may not use every step.
Only part of this genome's gene assignments is listed here.
Class: Genetic Information Processing > Transcription

## Genes
- rpoB (M1Q06_00595): DNA-directed RNA polymerase subunit beta [K03043; EC 2.7.7.6]
- rpoC (M1Q06_00600): DNA-directed RNA polymerase subunit beta' [K03046; EC 2.7.7.6]
